glutathione-mediated detoxification I in Treponema bryantii NK4A124
Subsystem of Treponema_bryantii_NK4A124_[TrebryNK4A124_FD] (thh32/MiMiC2), a genome-scale metabolic model of Treponema bryantii NK4A124. It holds 7 reactions and 3 genes.

- H2O + L-Cysteine -> H+ + Pyruvate + NH3 + H2S in the cytosol. L-Cysteine hydrogen-sulfide-lyase (deaminating; pyruvate-forming) (EC 4.4.1.1, 4.2.1.15), encoded by scaffold00004_261144_259882 or scaffold00008_64523_63450 or scaffold00008_61038_59866.
- H2O + L-Cystine <-> Pyruvate + NH3 + Thiocysteine in the cytosol. L-Cystine L-Cysteine-lyase (deaminating) (EC 4.4.1.1, 4.2.1.15), encoded by scaffold00004_261144_259882 or scaffold00008_64523_63450 or scaffold00008_61038_59866.
- H2O + Cystathionine -> Pyruvate + NH3 + Homocysteine in the cytosol. Cystathionine L-homocysteine-lyase (deaminating) (EC 4.4.1.13, 4.4.1.6, 4.4.1.8), encoded by scaffold00008_61038_59866.
- H2O + Selenocystathionine -> Pyruvate + NH3 + Selenohomocysteine in the cytosol. Selenocystathionine L-homocysteine-lyase (deaminating) (EC 4.4.1.13, 4.4.1.6, 4.4.1.8), encoded by scaffold00008_61038_59866.
- H+ + H2O + S-Alkyl-L-cysteine -> Pyruvate + NH3 + Alkyl thiol in the cytosol. S-Alkyl-L-cysteine alkylthiol-lyase (deaminating) (EC 4.4.1.13, 4.4.1.6, 4.4.1.8), encoded by scaffold00008_61038_59866.
- H+ + H2O + S-Aryl-L-cysteine -> Pyruvate + NH3 + RSH in the cytosol. RS-CH2-CH(NH3+)COO- thiol-lyase (deaminating) (EC 4.4.1.13, 4.4.1.6, 4.4.1.8), encoded by scaffold00008_61038_59866.
- H2O + (2R)-2-azaniumyl-4-{[(2R)-2-azaniumyl-2-carboxylatoethyl]sulfanyl}butanoate -> Pyruvate + NH3 + Homocysteine in the cytosol. L-cystathionine L-homocysteine-lyase (deaminating; pyruvate-forming) (EC 4.4.1.13, 4.4.1.6, 4.4.1.8), encoded by scaffold00008_61038_59866.

Genes: scaffold00004_261144_259882, scaffold00008_64523_63450, scaffold00008_61038_59866